Citric acid cycle in Escherichia coli DEC9A
Subsystem of AGORA2 Escherichia coli DEC9A, a genome-scale metabolic model of Escherichia coli DEC9A, version 2.01. It holds 26 reactions and 38 genes.

1. aconitase (half-reaction A, Citrate hydro-lyase) (ACONTa), EC 4.2.1.3
   Citrate ⇌ cis-Aconitate + H2O  (cytosol)
   Genes: BF03_RS24195 or (BF03_RS17560 and BF03_RS17560)

2. aconitase (half-reaction B, Isocitrate hydro-lyase) (ACONTb), EC 4.2.1.3
   cis-Aconitate + H2O ⇌ Isocitrate  (cytosol)
   Genes: BF03_RS24195 or (BF03_RS17560 and BF03_RS17560)

3. isocitrate dehydrogenase NAD irreversible (ICDHxi)
   Isocitrate + NAD+ → 2-Oxoglutarate + CO2 + NADH  (cytosol)

4. 2-oxoglutarate dehydrogenase (r0163c), EC 1.2.4.2
   2-Oxoglutarate + H+ + Thiamine diphosphate → 3-Carboxy-1-hydroxypropyl-ThPP + CO2  (cytosol)
   Genes: 868175.3.152_13.peg or 868175.3.828_11.peg or 868175.3.829_12.peg

5. 3-Carboxy-1-hydroxypropyl-ThPP:lipoamide (3CARLPDH), EC 1.2.4.2
   3-Carboxy-1-hydroxypropyl-ThPP + lipoamide ⇌ S-Succinyldihydrolipoamide + Thiamine diphosphate  (cytosol)
   Genes: 868175.3.152_13.peg or 868175.3.828_11.peg or 868175.3.829_12.peg

6. Isocitrate Dehydrogenase (NADP) (ICDHy), EC 1.1.1.42
   Isocitrate + NADP+ → 2-Oxoglutarate + CO2 + NADPH  (cytosol)
   Genes: 868175.3.1498_7.peg

7. Isocitrate lyase (ICL), EC 4.1.3.1
   Isocitrate → glyoxylate + Succinate  (cytosol)
   Genes: 868175.3.4194_41.peg

8. succinate dehydrogenase (SUCD1i)
   FAD + Succinate → FADH2 + Fumarate  (cytosol)

9. fumarate reductase (FRD2), EC 1.3.99.1
   Fumarate + Menaquinol 8 → Menaquinone 8 + Succinate  (cytosol)
   Genes: 868175.3.5205_26.peg or 868175.3.5206_24.peg or 868175.3.5208_22.peg

10. Malate dehydrogenase (menaquinone 8 as acceptor) (MDH3), EC 1.1.5.4
   L-malate + Menaquinone 8 → Menaquinol 8 + Oxaloacetate  (cytosol)
   Genes: 868175.3.2722_40.peg

11. Malate Dehydrogenase (MDH), EC 1.1.1.299, 1.1.1.37
   L-malate + NAD+ ⇌ H+ + NADH + Oxaloacetate  (cytosol)
   Genes: 868175.3.4130_38.peg or 868175.3.959_38.peg

12. ITP oxaloacetate carboxy lyase adding ITP phosphoenolpyruvate forming, irreversible (OAACLi)
   ITP(3-) + Oxaloacetate → CO2 + IDP(3-) + Phosphoenolpyruvate  (cytosol)
   Genes: BF03_RS03475

13. Oxaloacetate synthase, reversible (OAASr), EC 2.3.3.1, 2.3.3.3, 4.1.3.7
   Citrate + CoA + H+ ⇌ Acetyl-CoA + H2O + Oxaloacetate  (cytosol)
   Genes: 868175.3.821.peg

14. phosphoenolpyruvate carboxykinase (PPCK), EC 4.1.1.49
   ATP + Oxaloacetate → ADP + CO2 + Phosphoenolpyruvate  (cytosol)
   Genes: BF03_RS05455

15. succinate dehydrogenase (irreversible) (menaquinone8) (SUCDimq)
   Menaquinone 8 + Succinate → Fumarate + Menaquinol 8  (cytosol)
   Genes: 868175.3.823_29.peg or 868175.3.824_33.peg

16. fumarate reductase (FRD3), EC 1.3.99.1
   2-Demethylmenaquinol 8 + Fumarate → 2-Demethylmenaquinone 8 + Succinate  (cytosol)
   Genes: 868175.3.5205_26.peg or 868175.3.5206_24.peg or 868175.3.5208_22.peg

17. succinate dehydrogenase (irreversible) (SUCDi), EC 1.3.5.2
   Ubiquinone-8 + Succinate → Fumarate + Ubiquinol-8  (cytosol)
   Genes: 868175.3.823_29.peg or 868175.3.824_33.peg

18. fumarate reductase (FRD7), EC 1.3.99.1
   Fumarate + Ubiquinol-8 → Ubiquinone-8 + Succinate  (cytosol)

19. succinyl-CoA synthetase (ADP-forming) (SUCOAS), EC 6.2.1.5
   ATP + CoA + Succinate ⇌ ADP + phosphate + Succinyl-CoA  (cytosol)
   Genes: 868175.3.830_21.peg or 868175.3.831_20.peg

20. succinyl-CoA:enzyme N6-(dihydrolipoyl)lysine S-succinyltransferase, irreversible (r0556ci)
   dihydrolipoamide + Succinyl-CoA → S-Succinyldihydrolipoamide + CoA  (cytosol)
   Genes: 868175.3.152_13.peg or 868175.3.828_11.peg or 868175.3.829_12.peg

21. Fumarase (FUM), EC 4.2.1.2
   Fumarate + H2O ⇌ L-malate  (cytosol)
   Genes: 868175.3.1976_36.peg or 868175.3.1977_34.peg or 868175.3.5111_35.peg or 868175.3.5190_36.peg

22. (S)-Malate:FAD oxidoreductase, irreversible (MALFADOi)
   FAD + L-malate → FADH2 + Oxaloacetate  (cytosol)
   Genes: BF03_RS12585 or WP_000758074.1

23. Malate dehydrogenase (ubiquinone 8 as acceptor) (MDH2), EC 1.1.5.4
   L-malate + Ubiquinone-8 → Oxaloacetate + Ubiquinol-8  (cytosol)
   Genes: 868175.3.2722_40.peg

24. malic enzyme (NAD) (ME1), EC 1.1.1.38
   L-malate + NAD+ → CO2 + NADH + Pyruvate  (cytosol)
   Genes: BF03_RS16755 or WP_000433464.1

25. Citrate Lyase (CITL), EC 4.1.3.6
   Citrate → Acetate + Oxaloacetate  (cytosol)
   Genes: BF03_RS21505 or BF03_RS21510 or BF03_RS21500

26. succinate dehyrdogenase (SUCD4), EC 1.3.99.1
   FADH2 + Ubiquinone-8 ⇌ FAD + Ubiquinol-8  (cytosol)
   Genes: ((BF03_RS21040 or BF03_RS01355) and (BF03_RS21045 or WP_000775549.1 or BF03_RS01350)) or BF03_RS0125235 or BF03_RS21050